CDP-diacylglycerol biosynthesis I in an organism or community that the file does not name
Subsystem of Oscillatoria-nigro-viridis (paromita98/RECONSTRUCTION-OF-GENOME-SCALE-METABOLIC-MODEL), a genome-scale metabolic model of an organism or community that the file does not name. It holds 34 reactions and 3 genes.

1. sn-Glycerol-3-phosphate:NAD+ 2-oxidoreductase, EC 1.1.1.94
   H+ + NADH + Glycerone-phosphate -> NAD + Glycerol-3-phosphate  (cytosol)
   Genes: NC_019729_1_5824523_5825431

2. sn-Glycerol-3-phosphate:NADP+ 2-oxidoreductase, EC 1.1.1.94
   H+ + NADPH + Glycerone-phosphate -> NADP + Glycerol-3-phosphate  (cytosol)
   Genes: NC_019729_1_5824523_5825431

3. Acyl-CoA:2-acyl-sn-glycerol-3-phosphate O-acyltransferase, EC 2.3.1.51
   Acyl-CoA + 2-Acyl-sn-glycerol 3-phosphate -> H+ + CoA + 1,2-diacyl-sn-glycerol 3-phosphate  (cytosol)
   Genes: NC_019729_1_2947721_2947161

4. CTP:phosphatidate cytidyltransferase, EC 2.7.7.41
   CTP + 1,2-diacyl-sn-glycerol 3-phosphate <-> PPi + H+ + CDP-diacylglycerol  (cytosol)
   Genes: NC_019729_1_708060_707209

5. 1-tetradecanoyl-sn-glycerol 3-phosphate O-acyltransferase (n-C12:0), EC 2.3.1.51
   H+ + Dodecanoyl-ACP + 1-dodecanoyl-sn-glycerol 3-phosphate -> ACP + 1,2-didodecanoyl-sn-glycerol 3-phosphate  (cytosol)
   Genes: NC_019729_1_2947721_2947161

6. 1-tetradecanoyl-sn-glycerol 3-phosphate O-acyltransferase (n-C14:0), EC 2.3.1.51
   H+ + Myristoyl-ACP + 1-tetradecanoyl-sn-glycerol 3-phosphate <-> ACP + 1,2-ditetradecanoyl-sn-glycerol 3-phosphate  (cytosol)
   Genes: NC_019729_1_2947721_2947161

7. CDP-diacylglycerol synthetase (n-C14:0), EC 2.7.7.41
   CTP + 1,2-ditetradecanoyl-sn-glycerol 3-phosphate -> PPi + H+ + CDP-1,2-ditetradecanoylglycerol  (cytosol)
   Genes: NC_019729_1_708060_707209

8. CDP-diacylglycerol synthetase (n-C12:0), EC 2.7.7.41
   CTP + 1,2-didodecanoyl-sn-glycerol 3-phosphate -> PPi + H+ + CDP-1,2-didodecanoylglycerol  (cytosol)
   Genes: NC_019729_1_708060_707209

9. 1-tetradec-7-enoyl-sn-glycerol 3-phosphate O-acyltransferase (n-C14:1), EC 2.3.1.51
   Tetradecenoyl-ACP + 1-tetradec-7-enoyl-sn-glycerol 3-phosphate -> ACP + 1,2-ditetradec-7-enoyl-sn-glycerol 3-phosphate  (cytosol)
   Genes: NC_019729_1_2947721_2947161

10. CDP-diacylglycerol synthetase (n-C14:1), EC 2.7.7.41
   CTP + 1,2-ditetradec-7-enoyl-sn-glycerol 3-phosphate -> PPi + H+ + CDP-1,2-ditetradec-7-enoylglycerol  (cytosol)
   Genes: NC_019729_1_708060_707209

11. 1-hexadecanoyl-sn-glycerol 3-phosphate O-acyltransferase (n-C16:0), EC 2.3.1.51
   Palmitoyl-ACP + 1-hexadecanoyl-sn-glycerol 3-phosphate -> ACP + 1,2-dihexadecanoyl-sn-glycerol 3-phosphate  (cytosol)
   Genes: NC_019729_1_2947721_2947161

12. CDP-diacylglycerol synthetase (n-C16:0), EC 2.7.7.41
   CTP + 1,2-dihexadecanoyl-sn-glycerol 3-phosphate -> PPi + H+ + CDP-1,2-dihexadecanoylglycerol  (cytosol)
   Genes: NC_019729_1_708060_707209

13. 1-hexadec-7-enoyl-sn-glycerol 3-phosphate O-acyltransferase (n-C16:1), EC 2.3.1.51
   Hexadecenoyl-ACP + 1-hexadec-9-enoyl-sn-glycerol 3-phosphate -> ACP + 1,2-dihexadec-9-enoyl-sn-glycerol 3-phosphate  (cytosol)
   Genes: NC_019729_1_2947721_2947161

14. CDP-diacylglycerol synthetase (n-C16:1), EC 2.7.7.41
   CTP + 1,2-dihexadec-9-enoyl-sn-glycerol 3-phosphate -> PPi + H+ + CDP-1,2-dihexadec-9-enoylglycerol  (cytosol)
   Genes: NC_019729_1_708060_707209

15. 1-octadecanoyl-sn-glycerol 3-phosphate O-acyltransferase (n-C18:0), EC 2.3.1.51
   H+ + Octadecanoyl-ACP + 1-octadecanoyl-sn-glycerol 3-phosphate -> ACP + 1,2-dioctadecanoyl-sn-glycerol 3-phosphate  (cytosol)
   Genes: NC_019729_1_2947721_2947161

16. CDP-diacylglycerol synthetase (n-C18:0), EC 2.7.7.41
   CTP + 1,2-dioctadecanoyl-sn-glycerol 3-phosphate -> PPi + H+ + CDP-1,2-dioctadecanoylglycerol  (cytosol)
   Genes: NC_019729_1_708060_707209

17. 1-octadec-7-enoyl-sn-glycerol 3-phosphate O-acyltransferase (n-C18:1), EC 2.3.1.51
   Octadecenoyl-ACP + 1-octadec-11-enoyl-sn-glycerol 3-phosphate -> ACP + 1,2-dioctadec-11-enoyl-sn-glycerol 3-phosphate  (cytosol)
   Genes: NC_019729_1_2947721_2947161

18. CDP-diacylglycerol synthetase (n-C18:1), EC 2.7.7.41
   CTP + 1,2-dioctadec-11-enoyl-sn-glycerol 3-phosphate -> PPi + H+ + CDP-1,2-dioctadec-11-enoylglycerol  (cytosol)
   Genes: NC_019729_1_708060_707209

19. palmitoyl-1-acylglycerol-3-phosphate O-acyltransferase, EC 2.3.1.51
   Palmitoyl-CoA + 1-hexadecanoyl-sn-glycerol 3-phosphate -> CoA + 1,2-dihexadecanoyl-sn-glycerol 3-phosphate  (cytosol)
   Genes: NC_019729_1_2947721_2947161

20. myristoyl-1-acylglycerol-3-phosphate O-acyltransferase, EC 2.3.1.51
   H+ + Myristoyl-CoA + 1-tetradecanoyl-sn-glycerol 3-phosphate -> CoA + 1,2-ditetradecanoyl-sn-glycerol 3-phosphate  (cytosol)
   Genes: NC_019729_1_2947721_2947161

21. stearoyl-1-acylglycerol-3-phosphate O-acyltransferase, EC 2.3.1.51
   H+ + strcoa + 1-octadecanoyl-sn-glycerol 3-phosphate -> CoA + 1,2-dioctadecanoyl-sn-glycerol 3-phosphate  (cytosol)
   Genes: NC_019729_1_2947721_2947161

22. isoheptadecanoyl-1-acylglycerol-3-phosphate O-acyltransferase, EC 2.3.1.51
   fa11coa + 1-isoheptadecanoyl-sn-glycerol 3-phosphate -> H+ + CoA + 1,2-diisoheptadecanoyl-sn-glycerol 3-phosphate  (cytosol)
   Genes: NC_019729_1_2947721_2947161

23. isoheptadecanoyl-phosphatidate cytidylyltransferase, EC 2.7.7.41
   CTP + 1,2-diisoheptadecanoyl-sn-glycerol 3-phosphate <-> PPi + H+ + CDP-1,2-diisoheptadecanoylglycerol  (cytosol)
   Genes: NC_019729_1_708060_707209

24. anteisoheptadecanoyl-1-acylglycerol-3-phosphate O-acyltransferase, EC 2.3.1.51
   fa12coa + 1-anteisoheptadecanoyl-sn-glycerol 3-phosphate -> H+ + CoA + 1,2-dianteisoheptadecanoyl-sn-glycerol 3-phosphate  (cytosol)
   Genes: NC_019729_1_2947721_2947161

25. anteisoheptadecanoyl-phosphatidate cytidylyltransferase, EC 2.7.7.41
   CTP + 1,2-dianteisoheptadecanoyl-sn-glycerol 3-phosphate <-> PPi + H+ + CDP-1,2-dianteisoheptadecanoylglycerol  (cytosol)
   Genes: NC_019729_1_708060_707209

26. isotetradecanoyl-1-acylglycerol-3-phosphate O-acyltransferase, EC 2.3.1.51
   fa1coa + 1-isotetradecanoyl-sn-glycerol 3-phosphate -> H+ + CoA + 1,2-diisotetradecanoyl-sn-glycerol 3-phosphate  (cytosol)
   Genes: NC_019729_1_2947721_2947161

27. isotetradecanoyl-phosphatidate cytidylyltransferase, EC 2.7.7.41
   CTP + 1,2-diisotetradecanoyl-sn-glycerol 3-phosphate <-> PPi + H+ + CDP-1,2-diisotetradecanoylglycerol  (cytosol)
   Genes: NC_019729_1_708060_707209

28. isopentadecanoyl-1-acylglycerol-3-phosphate O-acyltransferase, EC 2.3.1.51
   fa3coa + 1-isopentadecanoyl-sn-glycerol 3-phosphate -> H+ + CoA + 1,2-diisopentadecanoyl-sn-glycerol 3-phosphate  (cytosol)
   Genes: NC_019729_1_2947721_2947161

29. isopentadecanoyl-phosphatidate cytidylyltransferase, EC 2.7.7.41
   CTP + 1,2-diisopentadecanoyl-sn-glycerol 3-phosphate <-> PPi + H+ + CDP-1,2-diisopentadecanoylglycerol  (cytosol)
   Genes: NC_019729_1_708060_707209

30. anteisopentadecanoyl-1-acylglycerol-3-phosphate O-acyltransferase, EC 2.3.1.51
   fa4coa + 1-anteisopentadecanoyl-sn-glycerol 3-phosphate -> H+ + CoA + 1,2-dianteisopentadecanoyl-sn-glycerol 3-phosphate  (cytosol)
   Genes: NC_019729_1_2947721_2947161

31. anteisopentadecanoyl-phosphatidate cytidylyltransferase, EC 2.7.7.41
   CTP + 1,2-dianteisopentadecanoyl-sn-glycerol 3-phosphate <-> PPi + H+ + CDP-1,2-dianteisopentadecanoylglycerol  (cytosol)
   Genes: NC_019729_1_708060_707209

32. isohexadecanoyl-1-acylglycerol-3-phosphate O-acyltransferase, EC 2.3.1.51
   fa6coa + 1-isohexadecanoyl-sn-glycerol 3-phosphate -> H+ + CoA + 1,2-diisohexadecanoyl-sn-glycerol 3-phosphate  (cytosol)
   Genes: NC_019729_1_2947721_2947161

33. isohexadecanoyl-phosphatidate cytidylyltransferase, EC 2.7.7.41
   CTP + 1,2-diisohexadecanoyl-sn-glycerol 3-phosphate <-> PPi + H+ + CDP-1,2-diisohexadecanoylglycerol  (cytosol)
   Genes: NC_019729_1_708060_707209

34. CDP-2-O-(3'-hydroxy)geranyl-3-O-geranyl-sn-glycerol synthase, EC 2.7.7.41
   CTP + 2-O-(3’-hydroxy)geranyl-3-O-geranyl-sn-glycerol -> PPi + CDP-2-O-(3’-hydroxy)geranyl-3-O-geranyl-sn-glycerol  (cytosol)
   Genes: NC_019729_1_708060_707209

Genes: NC_019729_1_5824523_5825431, NC_019729_1_708060_707209, NC_019729_1_2947721_2947161